Organism: Rattus norvegicus
Category: Metabolic

Summary
A triglyceride (TG, triacylglycerol, TAG, or triacylglyceride) is an ester derived from glycerol and three fatty acids. Triglycerides are the main constituents of body fat in humans and other animals, as well as vegetable fat. They are also present in the blood to enable the bidirectional transference of adipose fat and blood glucose from the liver, and are a major component of human skin oils (Wikipedia). De novo biosynthesis of triglycerides is also known as the phosphatidic acid pathway, and it is mainly associated with the liver and adipose tissue. All membrane-localized enzymes are coloured dark green in the image. First, dihydroxyacetone phosphate (or glycerone phosphate) from glycolysis is used by the cytosolic enzyme glycerol-3-phosphate dehydrogenase [NAD(+)] to synthesize sn-glycerol 3-phosphate. Second, the mitochondrial outer membrane enzyme glycerol-3-phosphate acyltransferase esterifies an acyl-group to the sn-1 position of sn-glycerol 3-phosphate to form 1-acyl-sn-glycerol 3-phosphate (lysophosphatidic acid or LPA). The next three steps are localized to the endoplasmic reticulum membrane. The enzyme 1-acyl-sn-glycerol-3-phosphate acyltransferase converts LPA into phosphatidic acid (1,2-diacyl-sn-glycerol 3-phosphate) by esterifying an acyl-group to the sn-2 position of the glycerol backbone. Next, magnesium-dependent phosphatidate phosphatase catalyzes the conversion of phosphatidic acid into diacylglycerol. Last, the enzyme diacylglycerol O-acyltransferase synthesizes triacylglycerol from diacylglycerol and a fatty acyl-CoA.

Reactions and transport
1. NADH + Dihydroxyacetone phosphate + Hydrogen Ion => NAD + Glycerol 3-phosphate; catalysed by Glycerol-3-phosphate dehydrogenase [NAD(+)], cytoplasmic (Gpd1l)
2. Anteisoheneicosanoyl-CoA + Glycerol 3-phosphate => Coenzyme A + LPA(a-21:0/0:0); catalysed by Glycerol-3-phosphate acyltransferase 2, mitochondrial (Gpat2)
3. Transport: LPA(a-21:0/0:0) [Mitochondrial Outer Membrane] => LPA(a-21:0/0:0) [Endoplasmic Reticulum Membrane]
4. Pentadecanoyl-CoA + LPA(a-21:0/0:0) => Coenzyme A + PA(a-21:0/15:0); catalysed by 1-acylglycerol-3-phosphate O-acyltransferase 1
5. Water + PA(a-21:0/15:0) => DG(a-21:0/15:0/0:0) + Phosphate; catalysed by Lipin 2
6. DG(a-21:0/15:0/0:0) + Heptadecanoyl-CoA => Coenzyme A + TG(a-21:0/15:0/17:0); catalysed by Diacylglycerol O-acyltransferase (Dgat1)

Linked pathways
Glycolysis via Dihydroxyacetone phosphate

Proteins
Glycerol-3-phosphate dehydrogenase [NAD(+)] (Gpd1l, D3ZAP9); Glycerol-3-phosphate acyltransferase 2, mitochondrial (Gpat2, D3ZI76); 1-acylglycerol-3-phosphate O-acyltransferase 1; Lipin 2; Diacylglycerol O-acyltransferase 1 (Dgat1, Q9ERM3)

Metabolites
Anteisoheneicosanoyl-CoA; Coenzyme A; DG(a-21:0/15:0/0:0); Dihydroxyacetone phosphate; Glycerol 3-phosphate; Heptadecanoyl-CoA; Hydrogen Ion; LPA(a-21:0/0:0); NAD; NADH; PA(a-21:0/15:0); Pentadecanoyl-CoA; Phosphate; TG(a-21:0/15:0/17:0); Water

Pathway: De Novo Triacylglycerol Biosynthesis TG(a-21:0/15:0/17:0) (SMP0106728, PW107769)